One subsystem of FNEB7-bin-2 (celawson87/reverseEcology), a genome-scale metabolic model of an organism or community that the file does not name: 17 reactions and 18 genes.
The model file names no subsystems; reactions are grouped by the subsystem or pathway that their identifiers have in BiGG, VMH, KEGG or MetaCyc, so a group may be only a fragment of its pathway.

1. L arogenate NADP oxidoreductase, EC 1.3.1.78, 1.3.1.79
   NADP + Pretyrosine => NADPH + CO2 + L-Tyrosine  (cytosol)
   Genes: FNEB7-bin-2_CDS_1977

2. ATP:shikimate 3-phosphotransferase, EC 2.7.1.71
   ATP + Shikimate <=> ADP + H+ + 3-phosphoshikimate  (cytosol)
   Genes: FNEB7-bin-2_CDS_1383 or FNEB7-bin-2_CDS_1837

3. Phosphoenolpyruvate 3 phosphoshikimate 5 O 1 carboxyvinyl transferase, EC 2.5.1.19
   Phosphoenolpyruvate + 3-phosphoshikimate <=> Phosphate + 5-O--1-Carboxyvinyl-3-phosphoshikimate  (cytosol)
   Genes: FNEB7-bin-2_CDS_2181

4. 5 O 1 Carboxyvinyl 3 phosphoshikimate phosphate lyase chorismate forming, EC 4.2.3.5
   5-O--1-Carboxyvinyl-3-phosphoshikimate => Phosphate + Chorismate  (cytosol)
   Genes: FNEB7-bin-2_CDS_1836

5. Chorismate pyruvate-lyase (amino-accepting), EC 4.1.3.27
   L-Glutamine + Chorismate => Pyruvate + L-Glutamate + H+ + Anthranilate  (cytosol)
   Genes: FNEB7-bin-2_CDS_1661 and FNEB7-bin-2_CDS_2207

6. N 5 Phospho D ribosylanthranilate pyrophosphate phosphoribosyl transferase, EC 2.4.2.18
   Anthranilate + PRPP => PPi + H+ + N-5-phosphoribosyl-anthranilate  (cytosol)
   Genes: FNEB7-bin-2_CDS_2586 or FNEB7-bin-2_CDS_2585

7. Chorismate pyruvatemutase, EC 5.4.99.5
   Chorismate => Prephenate  (cytosol)
   Genes: FNEB7-bin-2_CDS_1978

8. prephenate hydro lyase decarboxylating phenylpyruvate forming, EC 4.2.1.51, 4.2.1.91
   H+ + Prephenate => H2O + CO2 + Phenylpyruvate  (cytosol)
   Genes: FNEB7-bin-2_CDS_1733

9. chorismate pyruvate lyase amino accepting anthranilate forming, EC 4.1.3.27
   NH3 + Chorismate => H2O + Pyruvate + H+ + Anthranilate  (cytosol)
   Genes: FNEB7-bin-2_CDS_1661 and FNEB7-bin-2_CDS_2207

10. Shikimate NADP 3 oxidoreductase, EC 1.1.1.25, 1.1.1.282
   NADP + Shikimate <=> NADPH + H+ + 3-Dehydroshikimate  (cytosol)
   Genes: FNEB7-bin-2_CDS_1834

11. Phosphoenolpyruvate D erythrose 4 phosphate C 1 carboxyvinyltransferase phosphate hydrolysing 2 carboxy 2 oxoethyl forming, EC 2.5.1.54, 4.1.2.15
   H2O + Phosphoenolpyruvate + D-Erythrose4-phosphate => Phosphate + DAHP  (cytosol)
   Genes: FNEB7-bin-2_CDS_2246

12. 2 Dehydro 3 deoxy D arabino heptonate 7 phosphate phosphate lyase cyclyzing, EC 4.2.3.4
   DAHP => Phosphate + 5-Dehydroquinate  (cytosol)
   Genes: FNEB7-bin-2_CDS_1838

13. 3-Dehydroquinate hydro-lyase, EC 4.2.1.10
   5-Dehydroquinate => H2O + 3-Dehydroshikimate  (cytosol)
   Genes: FNEB7-bin-2_CDS_1839

14. 1 2 Carboxyphenylamino 1 deoxy D ribulose 5 phosphate carboxy lyasecyclizing, EC 4.1.1.48
   H+ + 1-(2-carboxyphenylamino)-1-deoxyribulose 5-phosphate => H2O + CO2 + Indoleglycerol phosphate  (cytosol)
   Genes: FNEB7-bin-2_CDS_2205

15. 1S 2R 1 C indol 3 ylglycerol 3 phosphate D glyceraldehyde 3 phosphate lyase, EC 4.1.2.8, 4.2.1.20
   Indoleglycerol phosphate <=> Glyceraldehyde3-phosphate + indol  (cytosol)
   Genes: FNEB7-bin-2_CDS_2204 and FNEB7-bin-2_CDS_2203

16. L serine hydro lyase adding indole L tryptophan forming, EC 4.2.1.122, 4.2.1.20
   L-Serine + indol => H2O + L-Tryptophan  (cytosol)
   Genes: FNEB7-bin-2_CDS_2203 and FNEB7-bin-2_CDS_2204

17. L-arogenate:NAD+ oxidoreductase, EC 1.3.1.43, 1.3.1.79
   NAD + Pretyrosine => NADH + CO2 + L-Tyrosine  (cytosol)
   Genes: FNEB7-bin-2_CDS_1977

Genes: FNEB7-bin-2_CDS_2204, FNEB7-bin-2_CDS_2203, FNEB7-bin-2_CDS_1977, FNEB7-bin-2_CDS_1383, FNEB7-bin-2_CDS_1837, FNEB7-bin-2_CDS_1838, FNEB7-bin-2_CDS_1661, FNEB7-bin-2_CDS_2207, FNEB7-bin-2_CDS_1978, FNEB7-bin-2_CDS_1834, FNEB7-bin-2_CDS_1733, FNEB7-bin-2_CDS_1836, FNEB7-bin-2_CDS_2586, FNEB7-bin-2_CDS_2585, FNEB7-bin-2_CDS_2181, FNEB7-bin-2_CDS_1839, FNEB7-bin-2_CDS_2246, FNEB7-bin-2_CDS_2205

Subsystem: Phenylalanine, tyrosine and tryptophan biosynthesis